One subsystem of AGORA2 Erysipelotrichaceae nov ERR1022333, a genome-scale metabolic model of Erysipelotrichaceae nov ERR1022333, version 2.01: 8 reactions and 6 genes.

- 5-amino-1-(5-phospho-D-ribosyl)imidazole-4-carboxylate + H+ => 5-amino-1-(5-phospho-D-ribosyl)imidazole + CO2 in the cytosol. 5aizc decarboxylase (EC 4.1.1.21), encoded by (ERR1022333.contigs.RAST.CDS.2415 and unknown gene) or ERR1022333.contigs.RAST.CDS.2415.
- 2-deoxyadenosine + phosphate <=> 2-Deoxy-D-ribose 1-phosphate + Adenine in the cytosol. Purine-Nucleoside Phosphorylase (Deoxyadenosine) (EC 2.4.2.1), encoded by ERR1022333.contigs.RAST.CDS.279.
- Deoxyguanosine + phosphate <=> 2-Deoxy-D-ribose 1-phosphate + Guanine in the cytosol. Purine-Nucleoside Phosphorylase (Deoxyguanosine) (EC 2.4.2.1, 2.4.2.4), encoded by ERR1022333.contigs.RAST.CDS.279.
- Deoxyinosine + phosphate <=> 2-Deoxy-D-ribose 1-phosphate + Hypoxanthine in the cytosol. Purine-Nucleoside Phosphorylase (Deoxyinosine) (EC 2.4.2.1, 2.4.2.4), encoded by ERR1022333.contigs.RAST.CDS.279.
- Inosine + phosphate <=> Hypoxanthine + alpha-D-Ribose 1-phosphate in the cytosol. Purine-Nucleoside Phosphorylase (Inosine) (EC 2.4.2.1, 2.4.2.15), encoded by ERR1022333.contigs.RAST.CDS.279.
- Guanosine + phosphate <=> Guanine + alpha-D-Ribose 1-phosphate in the cytosol. Purine-Nucleoside Phosphorylase (Guanosine) (EC 2.4.2.1, 2.4.2.15), encoded by ERR1022333.contigs.RAST.CDS.279.
- 5-Phospho-alpha-D-ribose 1-diphosphate + Xanthine => Diphosphate + Xanthosine 5-phosphate in the cytosol. xanthine phosphoribosyltransferase (EC 2.4.2.22, 2.4.2.8), encoded by ERR1022333.contigs.RAST.CDS.325 or ERR1022333.contigs.RAST.CDS.2366.
- H2O + NAD+ + Xanthine => H+ + NADH + Urate in the cytosol. Xanthine:NAD+ Oxidoreductase (EC 1.17.1.4), encoded by unknown gene and ERR1022333.contigs.RAST.CDS.2677 and ERR1022333.contigs.RAST.CDS.2676.

Genes: ERR1022333.contigs.RAST.CDS.2415, ERR1022333.contigs.RAST.CDS.279, ERR1022333.contigs.RAST.CDS.325, ERR1022333.contigs.RAST.CDS.2366, ERR1022333.contigs.RAST.CDS.2677, ERR1022333.contigs.RAST.CDS.2676

Subsystem: Purine catabolism